seleno-amino acid biosynthesis (plants) in Nostoc punctiforme
Subsystem of Nostoc-punctiforme (paromita98/RECONSTRUCTION-OF-GENOME-SCALE-METABOLIC-MODEL), a genome-scale metabolic model of Nostoc punctiforme. It holds 15 reactions and 8 genes.

- Acetyl-CoA + L-Serine => CoA + O-Acetyl-L-serine in the cytosol. acetyl-CoA:L-serine O-acetyltransferase (EC 2.3.1.30), encoded by NC_010628_1_528179_528820 or NC_010628_1_6682072_6681425 or NC_010628_1_7110313_7109669.
- O-Acetyl-L-serine + H2S => Acetate + L-Cysteine in the cytosol. O3-acetyl-L-serine:hydrogen-sulfide 2-amino-2-carboxyethyltransferase (EC 2.5.1.47), encoded by NC_010628_1_3477719_3478651 or NC_010628_1_434535_433600 or NC_010628_1_6682783_6683712.
- O-Acetyl-L-serine + H2S2O3 <=> H+ + Acetate + S-sulfocysteine in the cytosol. O3-Acetyl-L-serine acetate-lyase (adding hydrogen sulfide) (EC 2.5.1.47), encoded by NC_010628_1_3477719_3478651 or NC_010628_1_434535_433600 or NC_010628_1_6682783_6683712.
- O-Acetyl-L-serine + Selenide <=> H+ + Acetate + L-Selenocysteine in the cytosol. cysteine synthase (Selenide) (EC 2.5.1.47), encoded by NC_010628_1_3477719_3478651 or NC_010628_1_434535_433600 or NC_010628_1_6682783_6683712.
- H2O + L-Cysteine => H+ + Pyruvate + NH3 + H2S in the cytosol. L-Cysteine hydrogen-sulfide-lyase (deaminating; pyruvate-forming) (EC 4.4.1.1, 4.2.1.15), encoded by NC_010628_1_7942964_7941672.
- H2O + L-Cystine <=> Pyruvate + NH3 + Thiocysteine in the cytosol. L-Cystine L-Cysteine-lyase (deaminating) (EC 4.4.1.1, 4.2.1.15), encoded by NC_010628_1_7942964_7941672.
- O-Acetyl-L-serine + Selenide => H+ + Acetate + Selenocysteine in the cytosol. O3-Acetyl-L-serine acetate-lyase (adding hydrogen sulfide) (EC 2.5.1.47), encoded by NC_010628_1_3477719_3478651 or NC_010628_1_434535_433600 or NC_010628_1_6682783_6683712.
- O-Acetyl-L-serine + H2S2O3 + trdrd => H+ + Acetate + Sulfite + L-Cysteine + trdox in the cytosol. O3-acetyl-L-serine:thiosulfate 2-amino-2-carboxyethyltransferase (reducing, L-cysteine-forming) (EC 2.5.1.47), encoded by NC_010628_1_3477719_3478651 or NC_010628_1_434535_433600 or NC_010628_1_6682783_6683712 or NC_010628_1_7942964_7941672.
- H2O + Cystathionine => Pyruvate + NH3 + Homocysteine in the cytosol. Cystathionine L-homocysteine-lyase (deaminating) (EC 4.4.1.13, 4.4.1.6, 4.4.1.8), no gene assigned.
- Homocysteine + 5-Methyltetrahydropteroyltri-L-glutamate => L-Methionine + Tetrahydropteroyltri-L-glutamate in the cytosol. 5-Methyltetrahydropteroyltri-L-glutamate:L-homocysteine S-methyltransferase (EC 2.1.1.14), no gene assigned.
- 5-Methyltetrahydropteroyltri-L-glutamate + Selenohomocysteine <=> Tetrahydropteroyltri-L-glutamate + Selenomethionine in the cytosol. 5-methyltetrahydropteroyltri-L-glutamate:L-selenohomocysteine Se-methyltransferase (EC 2.1.1.13), encoded by NC_010628_1_99053_102535.
- H2O + Selenocystathionine => Pyruvate + NH3 + Selenohomocysteine in the cytosol. Selenocystathionine L-homocysteine-lyase (deaminating) (EC 4.4.1.13, 4.4.1.6, 4.4.1.8), no gene assigned.
- H2O + H+ + S-Alkyl-L-cysteine => Pyruvate + NH3 + Alkyl thiol in the cytosol. S-Alkyl-L-cysteine alkylthiol-lyase (deaminating) (EC 4.4.1.13, 4.4.1.6, 4.4.1.8), no gene assigned.
- H2O + H+ + S-Aryl-L-cysteine => Pyruvate + NH3 + RSH in the cytosol. RS-CH2-CH(NH3+)COO- thiol-lyase (deaminating) (EC 4.4.1.13, 4.4.1.6, 4.4.1.8), no gene assigned.
- H2O + (2R)-2-azaniumyl-4-{[(2R)-2-azaniumyl-2-carboxylatoethyl]sulfanyl}butanoate => Pyruvate + NH3 + Homocysteine in the cytosol. L-cystathionine L-homocysteine-lyase (deaminating; pyruvate-forming) (EC 4.4.1.13, 4.4.1.6, 4.4.1.8), no gene assigned.